Biosynthesis of secondary metabolites - Acinetobacter thermotolerans (part 1 of 2)
KEGG pathway atv01110
Organism: Acinetobacter thermotolerans (Prokaryotes > Bacteria > other Gammaproteobacteria > Acinetobacter)
The steps and any description are KEGG's general ones. This genome's genes are matched to them by orthology.
Only part of this genome's gene assignments is listed here.
Class: Pathway map

Valine/isoleucine biosynthesis, pyruvate => valine / 2-oxobutanoate => isoleucine (module M00019, complete in this genome):
1) Pyruvate <=> (S)-2-Acetolactate. (S)-2-Acetolactate + CO2 <=> 2 Pyruvate (R00226, EC 2.2.1.6). Catalysed by acetolactate synthase I/III small subunit: ilvN (ABEF79_02465).
2) (S)-2-Acetolactate <=> 3-Hydroxy-3-methyl-2-oxobutanoic acid (R05071, EC 1.1.1.86). Catalysed by ketol-acid reductoisomerase: ilvC (ABEF79_02470).
3) 3-Hydroxy-3-methyl-2-oxobutanoic acid <=> (R)-2,3-Dihydroxy-3-methylbutanoate. (R)-2,3-Dihydroxy-3-methylbutanoate + NADP+ <=> 3-Hydroxy-3-methyl-2-oxobutanoic acid + NADPH + H+ (R04440, EC 1.1.1.86). Catalysed by ketol-acid reductoisomerase: ilvC.
Alternative to steps 2-3: (S)-2-Acetolactate => (R)-2,3-Dihydroxy-3-methylbutanoate. (R)-2,3-Dihydroxy-3-methylbutanoate + NADP+ <=> (S)-2-Acetolactate + NADPH + H+ (R04439, EC 1.1.1.86). Catalysed by ketol-acid reductoisomerase: ilvC.
4) (R)-2,3-Dihydroxy-3-methylbutanoate <=> 3-Methyl-2-oxobutanoic acid. (R)-2,3-Dihydroxy-3-methylbutanoate <=> 3-Methyl-2-oxobutanoic acid + H2O (R04441, EC 4.2.1.9). Catalysed by dihydroxy-acid dehydratase: ilvD (ABEF79_15905), ilvD (ABEF79_15920).
5) 3-Methyl-2-oxobutanoic acid <=> L-Valine. L-Valine + 2-Oxoglutarate <=> 3-Methyl-2-oxobutanoic acid + L-Glutamate (R01214, EC 2.6.1.42). Catalysed by branched-chain amino acid aminotransferase: ABEF79_02660.
6) New starting compound: 2-Oxobutanoate <=> (S)-2-Aceto-2-hydroxybutanoate. Pyruvate + 2-Oxobutanoate <=> (S)-2-Aceto-2-hydroxybutanoate + CO2 (R08648, EC 2.2.1.6). Catalysed by acetolactate synthase I/III small subunit: ilvN.
7) (S)-2-Aceto-2-hydroxybutanoate <=> (R)-3-Hydroxy-3-methyl-2-oxopentanoate (R05069, EC 1.1.1.86). Catalysed by ketol-acid reductoisomerase: ilvC.
8) (R)-3-Hydroxy-3-methyl-2-oxopentanoate <=> (R)-2,3-Dihydroxy-3-methylpentanoate. (R)-2,3-Dihydroxy-3-methylpentanoate + NADP+ <=> (R)-3-Hydroxy-3-methyl-2-oxopentanoate + NADPH + H+ (R05068, EC 1.1.1.86). Catalysed by ketol-acid reductoisomerase: ilvC.
9) (R)-2,3-Dihydroxy-3-methylpentanoate <=> (S)-3-Methyl-2-oxopentanoic acid. (R)-2,3-Dihydroxy-3-methylpentanoate <=> (S)-3-Methyl-2-oxopentanoic acid + H2O (R05070, EC 4.2.1.9). Catalysed by dihydroxy-acid dehydratase: ilvD.
10) (S)-3-Methyl-2-oxopentanoic acid <=> L-Isoleucine. L-Isoleucine + 2-Oxoglutarate <=> (S)-3-Methyl-2-oxopentanoic acid + L-Glutamate (R02199, EC 2.6.1.42). Catalysed by branched-chain amino acid aminotransferase: ABEF79_02660.

Histidine biosynthesis, PRPP => histidine (module M00026, complete in this genome):
1) 5-Phospho-alpha-D-ribose 1-diphosphate <=> 1-(5-Phospho-D-ribosyl)-ATP. 1-(5-Phospho-D-ribosyl)-ATP + Diphosphate <=> ATP + 5-Phospho-alpha-D-ribose 1-diphosphate (R01071, EC 2.4.2.17). Catalysed by ATP phosphoribosyltransferase: hisG (ABEF79_03015).
2) 1-(5-Phospho-D-ribosyl)-ATP <=> Phosphoribosyl-AMP. 1-(5-Phospho-D-ribosyl)-ATP + H2O <=> Phosphoribosyl-AMP + Diphosphate (R04035, EC 3.6.1.31). Catalysed by phosphoribosyl-AMP cyclohydrolase / phosphoribosyl-ATP pyrophosphohydrolase: hisIE (ABEF79_14285).
3) Phosphoribosyl-AMP <=> 5-(5-Phospho-D-ribosylaminoformimino)-1-(5-phosphoribosyl)-imidazole-4-carboxamide. Phosphoribosyl-AMP + H2O <=> 5-(5-Phospho-D-ribosylaminoformimino)-1-(5-phosphoribosyl)-imidazole-4-carboxamide (R04037, EC 3.5.4.19). Catalysed by phosphoribosyl-AMP cyclohydrolase / phosphoribosyl-ATP pyrophosphohydrolase: hisIE.
4) 5-(5-Phospho-D-ribosylaminoformimino)-1-(5-phosphoribosyl)-imidazole-4-carboxamide <=> N-(5'-Phospho-D-1'-ribulosylformimino)-5-amino-1-(5''-phospho-D-ribosyl)-4-imidazolecarboxamide (R04640, EC 5.3.1.16). Catalysed by phosphoribosylformimino-5-aminoimidazole carboxamide ribotide isomerase: hisA (ABEF79_01135).
5) N-(5'-Phospho-D-1'-ribulosylformimino)-5-amino-1-(5''-phospho-D-ribosyl)-4-imidazolecarboxamide <=> D-erythro-1-(Imidazol-4-yl)glycerol 3-phosphate. N-(5'-Phospho-D-1'-ribulosylformimino)-5-amino-1-(5''-phospho-D-ribosyl)-4-imidazolecarboxamide + L-Glutamine <=> D-erythro-1-(Imidazol-4-yl)glycerol 3-phosphate + 1-(5'-Phosphoribosyl)-5-amino-4-imidazolecarboxamide + L-Glutamate (R04558, EC 4.3.2.10). Catalysed by imidazole glycerol-phosphate synthase subunit HisF: hisF (ABEF79_01110); imidazole glycerol-phosphate synthase subunit HisH: hisH (ABEF79_01150).
6) D-erythro-1-(Imidazol-4-yl)glycerol 3-phosphate <=> 3-(Imidazol-4-yl)-2-oxopropyl phosphate. D-erythro-1-(Imidazol-4-yl)glycerol 3-phosphate <=> 3-(Imidazol-4-yl)-2-oxopropyl phosphate + H2O (R03457, EC 4.2.1.19). Catalysed by imidazoleglycerol-phosphate dehydratase: hisB (ABEF79_01155).
7) 3-(Imidazol-4-yl)-2-oxopropyl phosphate <=> L-Histidinol phosphate. L-Histidinol phosphate + 2-Oxoglutarate <=> 3-(Imidazol-4-yl)-2-oxopropyl phosphate + L-Glutamate (R03243, EC 2.6.1.9). Catalysed by histidinol-phosphate aminotransferase: hisC (ABEF79_03025), hisC (ABEF79_05320).
8) L-Histidinol phosphate <=> L-Histidinol. Reaction R03013.
9) L-Histidinol <=> L-Histidinal. L-Histidinol + NAD+ <=> L-Histidinal + NADH + H+ (R03012, EC 1.1.1.23). Catalysed by histidinol dehydrogenase: hisD (ABEF79_03020).
10) L-Histidinal <=> L-Histidine. L-Histidinal + H2O + NAD+ <=> L-Histidine + NADH + H+ (R01163, EC 1.1.1.23). Catalysed by histidinol dehydrogenase: hisD.

Heme biosynthesis, plants and bacteria, glutamate => heme (module M00121, complete in this genome):
1) L-Glutamate <=> L-Glutamyl-tRNA(Glu). tRNA(Glu) + L-Glutamate + ATP <=> L-Glutamyl-tRNA(Glu) + Diphosphate + AMP (R05578, EC 6.1.1.17). Catalysed by glutamyl-tRNA synthetase: gltX (ABEF79_14245).
2) L-Glutamyl-tRNA(Glu) <=> (S)-4-Amino-5-oxopentanoate. L-Glutamyl-tRNA(Glu) + NADPH + H+ <=> (S)-4-Amino-5-oxopentanoate + tRNA(Glu) + NADP+ (R04109, EC 1.2.1.70). Catalysed by glutamyl-tRNA reductase: hemA (ABEF79_04155).
3) (S)-4-Amino-5-oxopentanoate <=> 5-Aminolevulinate. 5-Aminolevulinate <=> (S)-4-Amino-5-oxopentanoate (R02272, EC 5.4.3.8). Catalysed by glutamate-1-semialdehyde 2,1-aminomutase: hemL (ABEF79_09790).
4) 5-Aminolevulinate <=> Porphobilinogen. 2 5-Aminolevulinate <=> Porphobilinogen + 2 H2O (R00036, EC 4.2.1.24). Catalysed by porphobilinogen synthase: hemB (ABEF79_12095).
5) Porphobilinogen <=> Hydroxymethylbilane. 4 Porphobilinogen + H2O <=> Hydroxymethylbilane + 4 Ammonia (R00084, EC 2.5.1.61). Catalysed by hydroxymethylbilane synthase: hemC (ABEF79_01270).
6) Hydroxymethylbilane <=> Uroporphyrinogen III. Reaction R03165.
7) Uroporphyrinogen III <=> Coproporphyrinogen III. Uroporphyrinogen III <=> Coproporphyrinogen III + 4 CO2 (R03197, EC 4.1.1.37). Catalysed by uroporphyrinogen decarboxylase: hemE (ABEF79_10810).
8) Coproporphyrinogen III <=> Protoporphyrinogen IX. Coproporphyrinogen III + Oxygen <=> Protoporphyrinogen IX + 2 CO2 + 2 H2O (R03220, EC 1.3.3.3). Catalysed by coproporphyrinogen III oxidase: hemF (ABEF79_13820). Alternatively: Coproporphyrinogen III + 2 S-Adenosyl-L-methionine <=> Protoporphyrinogen IX + 2 CO2 + 2 L-Methionine + 2 5'-Deoxyadenosine (R06895, EC 1.3.98.3). Catalysed by oxygen-independent coproporphyrinogen III oxidase: hemN (ABEF79_13815).
9) Protoporphyrinogen IX => Protoporphyrin. Protoporphyrinogen IX + 3 Acceptor <=> Protoporphyrin + 3 Reduced acceptor (R12605, EC 1.3.99.-). Catalysed by protoporphyrinogen IX oxidase: hemJ (ABEF79_12305).
10) Protoporphyrin <=> Heme. Protoporphyrin + Fe2+ <=> Heme + 2 H+ (R00310, EC 4.98.1.1). Catalysed by protoporphyrin/coproporphyrin ferrochelatase: hemH (ABEF79_01690).

Shikimate pathway, phosphoenolpyruvate + erythrose-4P => chorismate (module M00022, complete in this genome):
1) Phosphoenolpyruvate + D-Erythrose 4-phosphate <=> 2-Dehydro-3-deoxy-D-arabino-heptonate 7-phosphate. Reaction R01826.
2) 2-Dehydro-3-deoxy-D-arabino-heptonate 7-phosphate <=> 3-Dehydroquinate. 2-Dehydro-3-deoxy-D-arabino-heptonate 7-phosphate <=> 3-Dehydroquinate + Orthophosphate (R03083, EC 4.2.3.4). Catalysed by 3-dehydroquinate synthase: aroB (ABEF79_14155).
3) 3-Dehydroquinate <=> 3-Dehydroshikimate. 3-Dehydroquinate <=> 3-Dehydroshikimate + H2O (R03084, EC 4.2.1.10). Catalysed by 3-dehydroquinate dehydratase II: aroQ (ABEF79_08860).
4) 3-Dehydroshikimate <=> Shikimate. Shikimate + NADP+ <=> 3-Dehydroshikimate + NADPH + H+ (R02413, EC 1.1.1.25). Catalysed by shikimate dehydrogenase: aroE (ABEF79_13830).
5) Shikimate <=> Shikimate 3-phosphate. ATP + Shikimate <=> ADP + Shikimate 3-phosphate (R02412, EC 2.7.1.71). Catalysed by shikimate kinase: aroK (ABEF79_14160).
6) Shikimate 3-phosphate <=> 5-O-(1-Carboxyvinyl)-3-phosphoshikimate. Reaction R03460.
7) 5-O-(1-Carboxyvinyl)-3-phosphoshikimate <=> Chorismate. 5-O-(1-Carboxyvinyl)-3-phosphoshikimate <=> Chorismate + Orthophosphate (R01714, EC 4.2.3.5). Catalysed by chorismate synthase: aroC (ABEF79_08115).

Tryptophan biosynthesis, chorismate => tryptophan (module M00023, complete in this genome):
1) Chorismate <=> Anthranilate. Chorismate + Ammonia <=> Anthranilate + Pyruvate + H2O (R00985, EC 4.1.3.27). Catalysed by anthranilate synthase component I: trpE (ABEF79_01325). Alternatively: Chorismate + L-Glutamine <=> Anthranilate + Pyruvate + L-Glutamate (R00986, EC 4.1.3.27). Catalysed by anthranilate synthase component I: trpE.
2) Anthranilate <=> N-(5-Phospho-D-ribosyl)anthranilate. Reaction R01073.
3) N-(5-Phospho-D-ribosyl)anthranilate <=> 1-(2-Carboxyphenylamino)-1-deoxy-D-ribulose 5-phosphate. Reaction R03509.
4) 1-(2-Carboxyphenylamino)-1-deoxy-D-ribulose 5-phosphate <=> Indoleglycerol phosphate. 1-(2-Carboxyphenylamino)-1-deoxy-D-ribulose 5-phosphate <=> Indoleglycerol phosphate + CO2 + H2O (R03508, EC 4.1.1.48). Catalysed by indole-3-glycerol phosphate synthase: trpC (ABEF79_10760).
5) Indoleglycerol phosphate <=> L-Tryptophan. L-Serine + Indoleglycerol phosphate <=> L-Tryptophan + D-Glyceraldehyde 3-phosphate + H2O (R02722, EC 4.2.1.20). Catalysed by tryptophan synthase alpha chain: trpA (ABEF79_12750).

Leucine biosynthesis, 2-oxoisovalerate => 2-oxoisocaproate (module M00432, complete in this genome):
1) 3-Methyl-2-oxobutanoic acid + Acetyl-CoA <=> alpha-Isopropylmalate. alpha-Isopropylmalate + CoA <=> Acetyl-CoA + 3-Methyl-2-oxobutanoic acid + H2O (R01213, EC 2.3.3.13). Catalysed by 2-isopropylmalate synthase: leuA (ABEF79_02250).
2) alpha-Isopropylmalate <=> (2R,3S)-3-Isopropylmalate. alpha-Isopropylmalate <=> 2-Isopropylmaleate + H2O (R03968, EC 4.2.1.33). Catalysed by 3-isopropylmalate/(R)-2-methylmalate dehydratase large subunit: leuC (ABEF79_01980); 3-isopropylmalate/(R)-2-methylmalate dehydratase small subunit: leuD (ABEF79_01985). Then: (2R,3S)-3-Isopropylmalate <=> 2-Isopropylmaleate + H2O (R04001, EC 4.2.1.33). Catalysed by 3-isopropylmalate/(R)-2-methylmalate dehydratase large subunit: leuC; 3-isopropylmalate/(R)-2-methylmalate dehydratase small subunit: leuD.
3) (2R,3S)-3-Isopropylmalate => 4-Methyl-2-oxopentanoate. (2R,3S)-3-Isopropylmalate + NAD+ <=> (2S)-2-Isopropyl-3-oxosuccinate + NADH + H+ (R04426, EC 1.1.1.85). Catalysed by 3-isopropylmalate dehydrogenase: leuB (ABEF79_01995). Then: 4-Methyl-2-oxopentanoate + CO2 <=> (2S)-2-Isopropyl-3-oxosuccinate (R01652). Non-enzymatic.

Glyoxylate cycle (module M00012, complete in this genome):
1) Acetyl-CoA + Oxaloacetate <=> Citrate. Citrate + CoA <=> Acetyl-CoA + H2O + Oxaloacetate (R00351, EC 2.3.3.1, 2.3.3.5). Catalysed by citrate synthase: gltA (ABEF79_11460); 2-methylcitrate synthase: prpC (ABEF79_08910).
2) Citrate <=> cis-Aconitate. Citrate <=> cis-Aconitate + H2O (R01325, EC 4.2.1.3). Catalysed by aconitate hydratase 2 / 2-methylisocitrate dehydratase: ABEF79_08460.
3) cis-Aconitate <=> Isocitrate. Isocitrate <=> cis-Aconitate + H2O (R01900, EC 4.2.1.3). Catalysed by aconitate hydratase 2 / 2-methylisocitrate dehydratase: ABEF79_08460.
4) Isocitrate <=> Glyoxylate. Reaction R00479.
5) Acetyl-CoA + Glyoxylate => (S)-Malate. Reaction R00472 or R00473 then R10612.
6) (S)-Malate <=> Oxaloacetate. Reaction R00342.

C5 isoprenoid biosynthesis, non-mevalonate pathway (module M00096, partly present):
1) D-Glyceraldehyde 3-phosphate + Pyruvate <=> 1-Deoxy-D-xylulose 5-phosphate. Pyruvate + D-Glyceraldehyde 3-phosphate <=> 1-Deoxy-D-xylulose 5-phosphate + CO2 (R05636, EC 2.2.1.7). Catalysed by 1-deoxy-D-xylulose-5-phosphate synthase: dxs (ABEF79_13805).
2) 1-Deoxy-D-xylulose 5-phosphate <=> 2-C-Methyl-D-erythritol 4-phosphate. 2-C-Methyl-D-erythritol 4-phosphate + NADP+ <=> 1-Deoxy-D-xylulose 5-phosphate + NADPH + H+ (R05688, EC 1.1.1.267). Catalysed by 1-deoxy-D-xylulose-5-phosphate reductoisomerase: ispC (ABEF79_09355).
3) 2-C-Methyl-D-erythritol 4-phosphate <=> 4-(Cytidine 5'-diphospho)-2-C-methyl-D-erythritol. 2-C-Methyl-D-erythritol 4-phosphate + CTP <=> 4-(Cytidine 5'-diphospho)-2-C-methyl-D-erythritol + Diphosphate (R05633, EC 2.7.7.60). Catalysed by 2-C-methyl-D-erythritol 4-phosphate cytidylyltransferase: ispD (ABEF79_08340).
4) 4-(Cytidine 5'-diphospho)-2-C-methyl-D-erythritol <=> 2-Phospho-4-(cytidine 5'-diphospho)-2-C-methyl-D-erythritol. 4-(Cytidine 5'-diphospho)-2-C-methyl-D-erythritol + ATP <=> 2-Phospho-4-(cytidine 5'-diphospho)-2-C-methyl-D-erythritol + ADP (R05634, EC 2.7.1.148). Catalysed by 4-diphosphocytidyl-2-C-methyl-D-erythritol kinase: ispE (ABEF79_04140).
5) 2-Phospho-4-(cytidine 5'-diphospho)-2-C-methyl-D-erythritol <=> 2-C-Methyl-D-erythritol 2,4-cyclodiphosphate. 2-Phospho-4-(cytidine 5'-diphospho)-2-C-methyl-D-erythritol <=> 2-C-Methyl-D-erythritol 2,4-cyclodiphosphate + CMP (R05637, EC 4.6.1.12). Catalysed by 2-C-methyl-D-erythritol 2,4-cyclodiphosphate synthase: ispF (ABEF79_08095).
6) 2-C-Methyl-D-erythritol 2,4-cyclodiphosphate <=> 1-Hydroxy-2-methyl-2-butenyl 4-diphosphate. 2-C-Methyl-D-erythritol 2,4-cyclodiphosphate + 2 Reduced ferredoxin <=> 1-Hydroxy-2-methyl-2-butenyl 4-diphosphate + H2O + 2 Oxidized ferredoxin (R08689, EC 1.17.7.1). Catalysed by (E)-4-hydroxy-3-methylbut-2-enyl-diphosphate synthase: ispG (ABEF79_02560). Alternatively: 1-Hydroxy-2-methyl-2-butenyl 4-diphosphate + H2O + Oxidized flavodoxin <=> 2-C-Methyl-D-erythritol 2,4-cyclodiphosphate + Reduced flavodoxin (R10859, EC 1.17.7.3). Catalysed by (E)-4-hydroxy-3-methylbut-2-enyl-diphosphate synthase: ispG.
7) 1-Hydroxy-2-methyl-2-butenyl 4-diphosphate <=> Isopentenyl diphosphate. 1-Hydroxy-2-methyl-2-butenyl 4-diphosphate + 2 Reduced ferredoxin + 2 H+ <=> Isopentenyl diphosphate + 2 Oxidized ferredoxin + H2O (R05884, EC 1.17.7.4). Catalysed by 4-hydroxy-3-methylbut-2-en-1-yl diphosphate reductase: ispH (ABEF79_14070).
8) Isopentenyl diphosphate <=> Dimethylallyl diphosphate. Reaction R01123.

Siroheme biosynthesis, glutamyl-tRNA => siroheme (module M00846, partly present):
1) L-Glutamyl-tRNA(Glu) <=> (S)-4-Amino-5-oxopentanoate. Reaction R04109 (hemA), as in step 2 of module M00121.
2) (S)-4-Amino-5-oxopentanoate <=> 5-Aminolevulinate. Reaction R02272 (hemL), as in step 3 of module M00121.
3) 5-Aminolevulinate <=> Porphobilinogen. Reaction R00036 (hemB), as in step 4 of module M00121.
4) Porphobilinogen <=> Hydroxymethylbilane. Reaction R00084 (hemC), as in step 5 of module M00121.
5) Hydroxymethylbilane <=> Uroporphyrinogen III. Reaction R03165.
6) Uroporphyrinogen III <=> Precorrin 2. 2 S-Adenosyl-L-methionine + Uroporphyrinogen III <=> 2 S-Adenosyl-L-homocysteine + Precorrin 2 (R03194, EC 2.1.1.107). Catalysed by uroporphyrin-III C-methyltransferase / precorrin-2 dehydrogenase / sirohydrochlorin ferrochelatase: cysG (ABEF79_03990).
7) Precorrin 2 <=> Sirohydrochlorin. Precorrin 2 + NAD+ <=> Sirohydrochlorin + NADH + H+ (R03947, EC 1.3.1.76). Catalysed by uroporphyrin-III C-methyltransferase / precorrin-2 dehydrogenase / sirohydrochlorin ferrochelatase: cysG.
8) Sirohydrochlorin <=> Siroheme. Siroheme + 2 H+ <=> Fe2+ + Sirohydrochlorin (R02864, EC 4.99.1.4). Catalysed by uroporphyrin-III C-methyltransferase / precorrin-2 dehydrogenase / sirohydrochlorin ferrochelatase: cysG.

Lysine biosynthesis, DAP aminotransferase pathway, aspartate => lysine (module M00527, partly present):
1) L-Aspartate <=> 4-Phospho-L-aspartate. Reaction R00480.
2) 4-Phospho-L-aspartate <=> L-Aspartate 4-semialdehyde. L-Aspartate 4-semialdehyde + Orthophosphate + NADP+ <=> 4-Phospho-L-aspartate + NADPH + H+ (R02291, EC 1.2.1.11). Catalysed by aspartate-semialdehyde dehydrogenase: asd (ABEF79_02035).
3) L-Aspartate 4-semialdehyde <=> (2S,4S)-4-Hydroxy-2,3,4,5-tetrahydrodipicolinate. L-Aspartate 4-semialdehyde + Pyruvate <=> (2S,4S)-4-Hydroxy-2,3,4,5-tetrahydrodipicolinate + H2O (R10147, EC 4.3.3.7). Catalysed by 4-hydroxy-tetrahydrodipicolinate synthase: dapA (ABEF79_00325).
4) (2S,4S)-4-Hydroxy-2,3,4,5-tetrahydrodipicolinate <=> 2,3,4,5-Tetrahydrodipicolinate. 2,3,4,5-Tetrahydrodipicolinate + NAD+ + H2O <=> (2S,4S)-4-Hydroxy-2,3,4,5-tetrahydrodipicolinate + NADH + H+ (R04198, EC 1.17.1.8). Catalysed by 4-hydroxy-tetrahydrodipicolinate reductase: dapB (ABEF79_15835). Alternatively: 2,3,4,5-Tetrahydrodipicolinate + NADP+ + H2O <=> (2S,4S)-4-Hydroxy-2,3,4,5-tetrahydrodipicolinate + NADPH + H+ (R04199, EC 1.17.1.8). Catalysed by 4-hydroxy-tetrahydrodipicolinate reductase: dapB.
5) 2,3,4,5-Tetrahydrodipicolinate <=> LL-2,6-Diaminoheptanedioate. Reaction R07613.
6) LL-2,6-Diaminoheptanedioate <=> meso-2,6-Diaminoheptanedioate (R02735, EC 5.1.1.7). Catalysed by diaminopimelate epimerase: dapF (ABEF79_04515).
7) meso-2,6-Diaminoheptanedioate <=> L-Lysine. meso-2,6-Diaminoheptanedioate <=> L-Lysine + CO2 (R00451, EC 4.1.1.20). Catalysed by diaminopimelate decarboxylase: lysA (ABEF79_04510).

Ubiquinone biosynthesis, prokaryotes, chorismate (+ polyprenyl-PP) => ubiquinol (module M00117, partly present):
1) Chorismate <=> 4-Hydroxybenzoate. Reaction R01302.
2) 4-Hydroxybenzoate + all-trans-Polyprenyl diphosphate <=> 4-Hydroxy-3-polyprenylbenzoate. all-trans-Polyprenyl diphosphate + 4-Hydroxybenzoate <=> 4-Hydroxy-3-polyprenylbenzoate + Diphosphate (R05000, EC 2.5.1.39). Catalysed by 4-hydroxybenzoate polyprenyltransferase: ubiA (ABEF79_10725).
3) 4-Hydroxy-3-polyprenylbenzoate <=> 2-Polyprenylphenol. Reaction R04985.
4) 2-Polyprenylphenol <=> 2-Polyprenyl-6-hydroxyphenol. Reaction R08768.
5) 2-Polyprenyl-6-hydroxyphenol <=> 2-Polyprenyl-6-methoxyphenol. 2-Polyprenyl-6-hydroxyphenol + S-Adenosyl-L-methionine <=> 2-Polyprenyl-6-methoxyphenol + S-Adenosyl-L-homocysteine (R08769, EC 2.1.1.222). Catalysed by 2-polyprenyl-6-hydroxyphenyl methylase / 3-demethylubiquinone-9 3-methyltransferase: ubiG (ABEF79_00250).
6) 2-Polyprenyl-6-methoxyphenol <=> 2-Methoxy-6-all-trans-polyprenyl-1,4-benzoquinol. 2-Polyprenyl-6-methoxyphenol + Oxygen <=> 2-Methoxy-6-all-trans-polyprenyl-1,4-benzoquinol + H2O (R12658, EC 1.14.13.-). Catalysed by 2-octaprenyl-6-methoxyphenol hydroxylase: ubiH (ABEF79_11035).
7) 2-Methoxy-6-all-trans-polyprenyl-1,4-benzoquinol <=> 5-Methoxy-2-methyl-3-(all-trans-polyprenyl)benzene-1,4-diol. S-Adenosyl-L-methionine + 2-Methoxy-6-all-trans-polyprenyl-1,4-benzoquinol <=> S-Adenosyl-L-homocysteine + 5-Methoxy-2-methyl-3-(all-trans-polyprenyl)benzene-1,4-diol (R09737, EC 2.1.1.201). Catalysed by demethylmenaquinone methyltransferase / 2-methoxy-6-polyprenyl-1,4-benzoquinol methylase: ubiE (ABEF79_01540).
8) 5-Methoxy-2-methyl-3-(all-trans-polyprenyl)benzene-1,4-diol <=> 3-Demethylubiquinol. Reaction R12067.
9) 3-Demethylubiquinol <=> Ubiquinol. S-Adenosyl-L-methionine + 3-Demethylubiquinol <=> S-Adenosyl-L-homocysteine + Ubiquinol (R12657, EC 2.1.1.64). Catalysed by 2-polyprenyl-6-hydroxyphenyl methylase / 3-demethylubiquinone-9 3-methyltransferase: ubiG.

Ornithine-ammonia cycle (module M00978, partly present):
1) Ammonia <=> L-Glutamine. ATP + L-Glutamate + Ammonia <=> ADP + Orthophosphate + L-Glutamine (R00253, EC 6.3.1.2). Catalysed by glutamine synthetase: glnA (ABEF79_10740), glnT (ABEF79_16215).
2) L-Glutamine <=> Carbamoyl phosphate. 2 ATP + L-Glutamine + HCO3- + H2O <=> 2 ADP + Orthophosphate + L-Glutamate + Carbamoyl phosphate (R00575, EC 6.3.5.5). Catalysed by carbamoyl-phosphate synthase large subunit: carB (ABEF79_04250); carbamoyl-phosphate synthase small subunit: carA (ABEF79_04255).
3) Carbamoyl phosphate <=> L-Citrulline. Carbamoyl phosphate + L-Ornithine <=> Orthophosphate + L-Citrulline (R01398, EC 2.1.3.3). Catalysed by ornithine carbamoyltransferase: argF (ABEF79_08925).
4) L-Citrulline <=> N-(L-Arginino)succinate. ATP + L-Citrulline + L-Aspartate <=> AMP + Diphosphate + N-(L-Arginino)succinate (R01954, EC 6.3.4.5). Catalysed by argininosuccinate synthase: argG (ABEF79_10880).
5) N-(L-Arginino)succinate <=> L-Arginine. N-(L-Arginino)succinate <=> Fumarate + L-Arginine (R01086, EC 4.3.2.1). Catalysed by argininosuccinate lyase: argH (ABEF79_01255).
6) L-Arginine <=> CO2 + Ammonia. Reaction R13308.

Pantothenate biosynthesis, valine/L-aspartate => pantothenate (module M00119, partly present):
1) L-Valine <=> 3-Methyl-2-oxobutanoic acid. Reaction R01214 (ABEF79_02660), as in step 5 of module M00019.
2) 3-Methyl-2-oxobutanoic acid <=> 2-Dehydropantoate. 5,10-Methylenetetrahydrofolate + 3-Methyl-2-oxobutanoic acid + H2O <=> Tetrahydrofolate + 2-Dehydropantoate (R01226, EC 2.1.2.11). Catalysed by 3-methyl-2-oxobutanoate hydroxymethyltransferase: panB (ABEF79_02625).
3) 2-Dehydropantoate <=> (R)-Pantoate. Reaction R02472.
4) New starting compound: L-Aspartate <=> beta-Alanine. L-Aspartate <=> beta-Alanine + CO2 (R00489, EC 4.1.1.11). Catalysed by aspartate 1-decarboxylase: panD (ABEF79_04100).
5) (R)-Pantoate + beta-Alanine <=> Pantothenate. ATP + (R)-Pantoate + beta-Alanine <=> AMP + Diphosphate + Pantothenate (R02473, EC 6.3.2.1). Catalysed by pantoate--beta-alanine ligase: panC (ABEF79_02630).

Threonine biosynthesis, aspartate => homoserine => threonine (module M00018, partly present):
1) L-Aspartate <=> 4-Phospho-L-aspartate. Reaction R00480.
2) 4-Phospho-L-aspartate <=> L-Aspartate 4-semialdehyde. Reaction R02291 (asd), as in step 2 of module M00527.
3) L-Aspartate 4-semialdehyde <=> L-Homoserine. Reaction R01773 or R01775.
4) L-Homoserine <=> O-Phospho-L-homoserine. ATP + L-Homoserine <=> ADP + O-Phospho-L-homoserine (R01771, EC 2.7.1.39). Catalysed by phosphoserine / homoserine phosphotransferase: thrH (ABEF79_11785).
5) O-Phospho-L-homoserine <=> L-Threonine. O-Phospho-L-homoserine + H2O <=> L-Threonine + Orthophosphate (R01466, EC 4.2.3.1). Catalysed by threonine synthase: thrC (ABEF79_14570).

dTDP-L-Rha biosynthesis, Glc-1P => dTDP-L-Rha (module M00793, partly present):
1) D-Glucose 1-phosphate <=> dTDP-glucose. dTTP + D-Glucose 1-phosphate <=> Diphosphate + dTDP-glucose (R02328, EC 2.7.7.24). Catalysed by glucose-1-phosphate thymidylyltransferase: rfbA (ABEF79_02695).
2) dTDP-glucose <=> dTDP-4-oxo-6-deoxy-D-glucose. dTDP-glucose <=> dTDP-4-oxo-6-deoxy-D-glucose + H2O (R06513, EC 4.2.1.46). Catalysed by dTDP-glucose 4,6-dehydratase: rfbB (ABEF79_02690).
3) dTDP-4-oxo-6-deoxy-D-glucose <=> dTDP-4-dehydro-beta-L-rhamnose. Reaction R06514.
4) dTDP-4-dehydro-beta-L-rhamnose <=> dTDP-L-rhamnose. Reaction R02777.

Further reactions:
3-Oxo-OPC8-CoA <=> OPC6-CoA. OPC6-CoA + Acetyl-CoA <=> CoA + 3-Oxo-OPC8-CoA (R07891, EC 2.3.1.16). Catalysed by acetyl-CoA acyltransferase: fadA (ABEF79_01210).
3-Oxo-OPC6-CoA <=> OPC4-CoA. OPC4-CoA + Acetyl-CoA <=> CoA + 3-Oxo-OPC6-CoA (R07895, EC 2.3.1.16). Catalysed by acetyl-CoA acyltransferase: fadA.
3-Oxo-OPC4-CoA <=> (+)-7-Isojasmonic acid CoA. (+)-7-Isojasmonic acid CoA + Acetyl-CoA <=> CoA + 3-Oxo-OPC4-CoA (R07899, EC 2.3.1.16). Catalysed by acetyl-CoA acyltransferase: fadA.
Acetyl-CoA <=> Acetoacetyl-CoA. 2 Acetyl-CoA <=> CoA + Acetoacetyl-CoA (R00238, EC 2.3.1.16, 2.3.1.9). Catalysed by acetyl-CoA C-acetyltransferase: ABEF79_03110; acetyl-CoA acyltransferase: fadA.
2-Phosphoglycolate <=> Glycolate. 2-Phosphoglycolate + H2O <=> Glycolate + Orthophosphate (R01334, EC 3.1.3.18). Catalysed by phosphoglycolate phosphatase: gph (ABEF79_01320), ABEF79_01845.
Hydrogen peroxide <=> Oxygen. 2 Hydrogen peroxide <=> Oxygen + 2 H2O (R00009, EC 1.11.1.6). Catalysed by catalase: katE (ABEF79_05105).
Glycine <=> L-Serine. 5,10-Methylenetetrahydrofolate + Glycine + H2O <=> Tetrahydrofolate + L-Serine (R00945, EC 2.1.2.1). Catalysed by glycine hydroxymethyltransferase: glyA (ABEF79_05145).
Hydroxypyruvate <=> D-Glycerate. D-Glycerate + NAD+ <=> Hydroxypyruvate + NADH + H+ (R01388, EC 1.1.1.29). Catalysed by glycerate dehydrogenase: ABEF79_01740.
Glycine <=> Ammonia. Glycine + Tetrahydrofolate + NAD+ <=> 5,10-Methylenetetrahydrofolate + Ammonia + CO2 + NADH + H+ (R01221, EC 1.4.1.27). Catalysed by glycine cleavage system H protein: gcvH (ABEF79_07945).
